One subsystem of NT5040 (franciscozorrilla/melanie_screen_GEMs), a genome-scale metabolic model of an organism or community that the file does not name: 9 reactions and 4 genes.
The model file names no subsystems; reactions are grouped by the subsystem or pathway that their identifiers have in BiGG, VMH, KEGG or MetaCyc, so a group may be only a fragment of its pathway.

- Allantoin + H2O → Allantoate + H+ in the cytosol. Allantoinase (EC 3.5.2.5), encoded by NZ_DS499546_1_13.
- H+ + NADH + 2 Nitric oxide → H2O + Nitrous oxide + NAD+ in the cytosol. NADH:flavorubredoxin oxidoreductase (EC 1.7.1.14), encoded by NZ_DS499510_1_39.
- H+ + Nitrous oxide + NADH → H2O + NAD+ + Nitrogen in the cytosol. Nitrous oxide reductase (nadh) (EC 1.7.99.6), no gene assigned.
- 16 ATP + 16 H2O + 4 Ferredoxin (reduced form 4:2) + Nitrogen → 16 ADP + 6 H+ + H2 + 2 Ammonium + 16 Phosphate + 4 Ferredoxin (oxidized form 4:2) in the cytosol. Nitrogenase, encoded by NZ_DS499516_1_179.
- 2 H+ + 2 Nitric oxide + 2 Rubredoxin reduced → H2O + Nitrous oxide + 2 Rubredoxin oxidized in the cytosol. Nitric oxide reductase (rubredoxin), encoded by NZ_DS499510_1_39 or (NZ_DS499510_1_39 and NZ_DS499513_1_61).
- 2 H+ + H2O + (-)-Ureidoglycolate → CO2 + Glyoxylate + 2 Ammonium in the cytosol. Ureidoglycolate hydrolase (EC 3.5.3.19), no gene assigned.
- Menaquinol 8 [cytosol] + Nitrate [periplasm] → Menaquinone 8 [cytosol] + H2O [periplasm] + Nitrite [periplasm]. Nitrate reductase (Menaquinol-8) (periplasm) (EC 1.7.99.4), no gene assigned.
- 3 Ubiquinol-8 [cytosol] + 2 H+ [periplasm] + Nitrite [periplasm] → 3 Ubiquinone-8 [cytosol] + 2 H2O [periplasm] + Ammonium [periplasm]. Nitrite Reductase (Ubiquinole-8, periplasm), no gene assigned.
- 3 Menaquinol 8 [cytosol] + 2 H+ [periplasm] + Nitrite [periplasm] → 3 Menaquinone 8 [cytosol] + 2 H2O [periplasm] + Ammonium [periplasm]. Nitrite Reductase (Menaquinole-8, periplasm), no gene assigned.

Subsystem: Nitrogen metabolism